Riboflavin metabolism in an organism or community that the file does not name
Subsystem of Pseudomonas_E_qingdaonensis_S5_bc5_testmultiplegenomes (TheMEMOLab/SalmonMicrobialGenomeAtlas_SMGA), a genome-scale metabolic model of an organism or community that the file does not name. It holds 9 reactions and 9 genes.
The model file names no subsystems; reactions are grouped by the subsystem or pathway that their identifiers have in BiGG, VMH, KEGG or MetaCyc, so a group may be only a fragment of its pathway.

reaction | equation | compartment | EC | gene rule | PMID
GTP 7 8 8 9 dihydrolase diphosphate forming | 3 H2O + GTP → 3 H+ + Diphosphate + Formate + 2 5 Diamino 6 hydroxy 4 5 phosphoribosylamino pyrimidine | cytosol | 3.5.4.25 | Pseudomonas_E_qingdaonensis_S5_bc5__testmultiplegenomes.RAST.CDS.4472 or Pseudomonas_E_qingdaonensis_S5_bc5__testmultiplegenomes.RAST.CDS.4479 or Pseudomonas_E_qingdaonensis_S5_bc5__testmultiplegenomes.RAST.CDS.4471 | -
2 5 Diamino 6 hydroxy 4 5 phosphoribosylamino pyrimidine 2 aminohydrolase | H2O + H+ + 2 5 Diamino 6 hydroxy 4 5 phosphoribosylamino pyrimidine → Ammonium + 5-Amino-6-(5'-phosphoribosylamino)uracil | cytosol | 3.5.4.26 | Pseudomonas_E_qingdaonensis_S5_bc5__testmultiplegenomes.RAST.CDS.1770 or Pseudomonas_E_qingdaonensis_S5_bc5__testmultiplegenomes.RAST.CDS.4482 or Pseudomonas_E_qingdaonensis_S5_bc5__testmultiplegenomes.RAST.CDS.4481 | -
5 amino 6 5 phosphoribitylaminouracil NADP plus 1 oxidoreductase | NADP+ + 5-Amino-6-(5'-phosphoribitylamino)uracil ⇌ H+ + NADPH + 5-Amino-6-(5'-phosphoribosylamino)uracil | cytosol | 1.1.1.193 | Pseudomonas_E_qingdaonensis_S5_bc5__testmultiplegenomes.RAST.CDS.4481 or Pseudomonas_E_qingdaonensis_S5_bc5__testmultiplegenomes.RAST.CDS.4482 | -
D ribulose 5 phosphate formate lyase L 3 4 dihydroxybutan 2 one 4 phosphate forming | D-Ribulose 5-phosphate → H+ + Formate + 3,4-dihydroxy-2-butanone 4-phosphate | cytosol | 4.1.99.12 | Pseudomonas_E_qingdaonensis_S5_bc5__testmultiplegenomes.RAST.CDS.4479 | -
5 amino 6 D ribitylaminouracil butanedionetransferase | 4-(1-D-Ribitylamino)-5-aminouracil + 3,4-dihydroxy-2-butanone 4-phosphate → 2 H2O + H+ + Phosphate + 6,7-Dimethyl-8-(1-D-ribityl)lumazine | cytosol | 2.5.1.78 | Pseudomonas_E_qingdaonensis_S5_bc5__testmultiplegenomes.RAST.CDS.4478 | -
6 7 Dimethyl 8 1 D ribityllumazine 6 7 dimethyl 8 1 D ribityllumazine 2 3 butanediyltransferase | H+ + 2 6,7-Dimethyl-8-(1-D-ribityl)lumazine → Riboflavin + 4-(1-D-Ribitylamino)-5-aminouracil | cytosol | 2.5.1.9 | Pseudomonas_E_qingdaonensis_S5_bc5__testmultiplegenomes.RAST.CDS.4480 | -
ATP riboflavin 5 phosphotransferase | ATP + Riboflavin ⇌ H+ + ADP + FMN | cytosol | 2.7.1.26 | Pseudomonas_E_qingdaonensis_S5_bc5__testmultiplegenomes.RAST.CDS.4211 | -
ATP FMN adenylyltransferase | ATP + FMN → Diphosphate + FAD | cytosol | 2.7.7.2 | Pseudomonas_E_qingdaonensis_S5_bc5__testmultiplegenomes.RAST.CDS.4211 | -
2 5 diamino 6 ribitylamino 43H pyrimidinone 5 phosphate deaminase | H2O + H+ + 2,5-diamino-6-ribitylamino-4(3H)-pyrimidinone 5'-phosphate → Ammonium + 5-Amino-6-(5'-phosphoribitylamino)uracil | cytosol | 3.5.4.- | Pseudomonas_E_qingdaonensis_S5_bc5__testmultiplegenomes.RAST.CDS.4481 or Pseudomonas_E_qingdaonensis_S5_bc5__testmultiplegenomes.RAST.CDS.4482 or Pseudomonas_E_qingdaonensis_S5_bc5__testmultiplegenomes.RAST.CDS.1770 | -